A KEGG organism pathway
Organism: Rhizobium sp. AB2/73 (Prokaryotes > Bacteria > Alphaproteobacteria > Rhizobium)
The steps and any description are KEGG's general ones. This genome's genes are matched to them by orthology.

[Reaction sequence 1 (genes listed for only part of it)]
(1) L-Lysine => N6-Hydroxy-L-lysine. L-Lysine + Oxygen + NADPH + H+ <=> N6-Hydroxy-L-lysine + NADP+ + H2O (R00448, EC 1.14.13.59). Catalysed by lysine N6-hydroxylase: I8E17_23715.
(2) N6-Hydroxy-L-lysine => N6-Acetyl-N6-hydroxy-L-lysine. Acetyl-CoA + N6-Hydroxy-L-lysine <=> CoA + N6-Acetyl-N6-hydroxy-L-lysine (R03168, EC 2.3.1.102). Catalysed by acetyl CoA:N6-hydroxylysine acetyl transferase: I8E17_23700.
(3) N6-Acetyl-N6-hydroxy-L-lysine + Citrate => N2-Citryl-N6-acetyl-N6-hydroxy-L-lysine. Reaction R10090. No gene is listed for this step.
(4) N2-Citryl-N6-acetyl-N6-hydroxy-L-lysine => Aerobactin. Reaction R10091. No gene is listed for this step.

[Further reactions]
  O-Phospho-L-serine => N-[(2S)-2-Amino-2-carboxyethyl]-L-glutamate. O-Phospho-L-serine + L-Glutamate <=> N-[(2S)-2-Amino-2-carboxyethyl]-L-glutamate + Orthophosphate (R11705, EC 2.5.1.140). Catalysed by N-(2-amino-2-carboxyethyl)-L-glutamate synthase: sbnA (I8E17_32375).
  N-[(2S)-2-Amino-2-carboxyethyl]-L-glutamate => L-2,3-Diaminopropanoate. N-[(2S)-2-Amino-2-carboxyethyl]-L-glutamate + NAD+ + H2O <=> 2-Oxoglutarate + L-2,3-Diaminopropanoate + NADH + H+ (R11655, EC 1.5.1.51). Catalysed by N-[(2S)-2-amino-2-carboxyethyl]-L-glutamate dehydrogenase: sbnB (I8E17_32370).
  2-[(L-Alanin-3-ylcarbamoyl)methyl]-2-hydroxybutanedioate => 2-[(2-Aminoethylcarbamoyl)methyl]-2-hydroxybutanedioate. 2-[(L-Alanin-3-ylcarbamoyl)methyl]-2-hydroxybutanedioate <=> 2-[(2-Aminoethylcarbamoyl)methyl]-2-hydroxybutanedioate + CO2 (R12309, EC 4.1.1.117). Catalysed by 2-[(L-alanin-3-ylcarbamoyl)methyl]-2-hydroxybutanedioate decarboxylase: I8E17_32340.

[Other genes on the map]
  I8E17_32365: hypothetical protein [K23375; EC 6.3.2.56, 6.3.2.-]

The pathway described above: Biosynthesis of various siderophores - Rhizobium sp. AB2/73
KEGG pathway rhib00975
Class: Metabolism > Biosynthesis of other secondary metabolites
